m9-EX_sbt__D_e:10.0-EX_arg__L_e:10.0Context_Model (extrevaro/e-merlin): genome-scale metabolic model of Escherichia coli str. K-12 substr. MG1655
File m9-EX_sbt__D_e:10.0-EX_arg__L_e:10.0Context_Model.xml in the GitHub repository extrevaro/e-merlin.

The model has 1255 reactions, 1805 metabolites and 885 genes. Metabolites by compartment: cytosol 1039, periplasm 442, extracellular space 324.
The model file names no subsystems; reactions are grouped by the subsystem or pathway that their identifiers have in BiGG, VMH, KEGG or MetaCyc, so a group may be only a fragment of its pathway.

Subsystems (reactions, genes):
- Transport, Outer Membrane Porin: 270, 7
- Transport, Inner Membrane: 169, 145
- Cofactor and Prosthetic Group Biosynthesis: 141, 129
- Alternate Carbon Metabolism: 107, 119
- Nucleotide Salvage Pathway: 62, 42
- Cell Envelope Biosynthesis: 58, 36
- Lipopolysaccharide Biosynthesis / Recycling: 43, 42
- Glycerophospholipid metabolism: 41, 13
- Inorganic Ion Transport and Metabolism: 40, 46
- Exchange and demand reactions: 37, 0
- Membrane Lipid Metabolism: 37, 12
- Arginine and proline metabolism: 23, 27
- Oxidative Phosphorylation: 22, 73
- Tyrosine, Tryptophan, and Phenylalanine Metabolism: 19, 23
- Transport, Outer Membrane: 17, 13
- Glycolysis / Gluconeogenesis: 16, 25
- Valine, leucine, and isoleucine metabolism: 15, 14
- Purine and Pyrimidine Biosynthesis: 15, 14
- Threonine and Lysine Metabolism: 15, 17
- Murein Biosynthesis: 12, 10
- Citric Acid Cycle: 10, 17
- Histidine metabolism: 10, 9
- Nitrogen metabolism: 8, 11
- Pyruvate metabolism: 7, 19
- Methionine Metabolism: 7, 8
- Alanine and Aspartate Metabolism: 7, 9
- Pentose phosphate pathway: 6, 9
- Murein Recycling: 5, 9
- Folate Metabolism: 5, 3
- Glycine and Serine Metabolism: 5, 8
- Intracellular demand: 4, 0
- Cysteine Metabolism: 4, 10
- Anaplerotic Reactions: 4, 5
- Biomass and maintenance functions: 3, 2
- Methylglyoxal Metabolism: 3, 6
- Glutamate metabolism: 3, 4
- tRNA charging: 2, 3
- Benzoate degradation: 1, 1
- Butanoate metabolism: 1, 2
- Reactions with no subsystem: 1, 4

Biomass reaction E. coli biomass objective function (iJO1366) - WT - with 53.95 GAM estimate: 0.000223 10-Formyltetrahydrofolate [cytosol] + 0.000223 5-Methyltetrahydrofolate [cytosol] + 0.000279 Acetyl-CoA [cytosol] + 0.000223 2-Demethylmenaquinol 8 [cytosol] + 2.5e-05 [2Fe-2S] iron-sulfur cluster [cytosol] + 0.000223 Adenosylcobalamin [cytosol] + 0.000248 [4Fe-4S] iron-sulfur cluster [cytosol] + 0.499149 L-Alanine [cytosol] + 0.000223 S-Adenosyl-L-methionine [cytosol] + 0.28742 L-Arginine [cytosol] + 0.000223 Flavin adenine dinucleotide oxidized [cytosol] + 0.234232 L-Asparagine [cytosol] + 0.129799 CTP C9H12N3O14P3 [cytosol] + 0.000674 Copper [cytosol] + 0.234232 L-Aspartate [cytosol] + 0.006388 Fe2+ [cytosol] + 0.007428 Iron (Fe3+) [cytosol] + 0.088988 L-Cysteine [cytosol] + 54.12 ATP C10H12N5O13P3 [cytosol] + 0.024805 DATP C10H12N5O12P3 [cytosol] + 0.000116 Bis-molybdopterin guanine dinucleotide [cytosol] + 2e-06 Biotin [cytosol] + 0.025612 DCTP C9H12N3O13P3 [cytosol] + 0.004952 Calcium [cytosol] + 0.025612 DGTP C10H12N5O13P3 [cytosol] + 0.000223 Chorismate [cytosol] + 0.004952 Chloride [cytosol] + 0.000168 Coenzyme A [cytosol] + 2.4e-05 Co2+ [cytosol] + 0.255712 L-Glutamine [cytosol] + 0.255712 L-Glutamate [cytosol] + 0.024805 DTTP C10H13N2O14P3 [cytosol] + 0.595297 Glycine [cytosol] + 0.154187 Glycogen C6H10O5 [cytosol] + 0.000223 Enterochelin [cytosol] + 0.437778 L-Leucine [cytosol] + 3e-06 Lipoate (protein bound) [cytosol] + 0.333448 L-Lysine [cytosol] + 0.000223 Reduced glutathione [cytosol] + 0.209121 GTP C10H12N5O14P3 [cytosol] + 3.1e-05 Malonyl CoA C24H33N7O19P3S [cytosol] + 48.7529 H2O [cytosol] + 0.149336 L-Methionine [cytosol] + 0.000223 Heme O C49H56FeN4O5 [cytosol] + 0.008253 Magnesium [cytosol] + 0.000223 5,10-Methylenetetrahydrofolate [cytosol] + 0.092056 L-Histidine [cytosol] + 0.000658 Manganese [cytosol] + 0.012366 Phosphatidylethanolamine (dihexadecanoyl, n-C16:0) [cytosol] + 0.009618 Phosphatidylethanolamine (dihexadec-9enoyl, n-C16:1) [cytosol] + 7e-06 Molybdate [cytosol] + 0.004957 Phosphatidylethanolamine (dioctadec-11-enoyl, n-C18:1) [cytosol] + 7e-06 Molybdopterin cytosine dinucleotide [cytosol] + 7e-06 Molybdopterin guanine dinucleotide [cytosol] + 0.000223 Menaquinol 8 [cytosol] + 0.005707 Phosphatidylglycerol (dihexadecanoyl, n-C16:0) [cytosol] + 0.004439 Phosphatidylglycerol (dihexadec-9-enoyl, n-C16:1) [cytosol] + 0.002288 Phosphatidylglycerol (dioctadec-11-enoyl, n-C18:1) [cytosol] + 0.001787 Nicotinamide adenine dinucleotide [cytosol] + 4.5e-05 Nicotinamide adenine dinucleotide - reduced [cytosol] + 0.180021 L-Phenylalanine [cytosol] + 0.000112 Nicotinamide adenine dinucleotide phosphate [cytosol] + 0.000335 Nicotinamide adenine dinucleotide phosphate - reduced [cytosol] + 0.000223 Protoheme C34H30FeN4O4 [cytosol] + 0.012379 Ammonium [cytosol] + 0.282306 L-Isoleucine [cytosol] + 0.000307 Nickel [cytosol] + 0.214798 L-Proline [cytosol] + 0.18569 Potassium [cytosol] + 0.03327 Putrescine [cytosol] + 0.000223 Pyridoxal 5'-phosphate [cytosol] + 0.000223 Ubiquinol-8 [cytosol] + 0.140101 UTP C9H11N2O15P3 [cytosol] + 0.000223 5,6,7,8-Tetrahydrofolate [cytosol] + 0.411184 L-Valine [cytosol] + 0.000223 Thiamine diphosphate [cytosol] + 0.246506 L-Threonine [cytosol] + 0.000223 Riboflavin C17H20N4O6 [cytosol] + 0.000324 Zinc [cytosol] + 0.209684 L-Serine [cytosol] + 0.000223 Siroheme C42H36FeN4O16 [cytosol] + 0.004126 Sulfate [cytosol] + 0.006744 Spermidine [cytosol] + 0.055234 L-Tryptophan [cytosol] + 9.8e-05 Succinyl-CoA [cytosol] + 0.133993 L-Tyrosine [cytosol] + 5.5e-05 Undecaprenyl diphosphate [cytosol] + 0.008151 Core oligosaccharide lipid A [extracellular space] + 0.002944 Cardiolipin (tetrahexadecanoyl, n-C16:0) [periplasm] + 0.00229 Cardiolipin (tetrahexadec-9-enoyl, n-C16:1) [periplasm] + 0.00118 Cardiolipin (tetraoctadec-11-enoyl, n-C18:1) [periplasm] + 0.005381 Two linked disacharide tetrapeptide murein units (uncrosslinked, middle of chain) [periplasm] + 0.005448 Two disacharide linked murein units, tetrapeptide corsslinked tetrapeptide (A2pm->D-ala) (middle of chain) [periplasm] + 0.000673 Three disacharide linked murein units (tetrapeptide crosslinked tetrapeptide (A2pm->D-ala) & tetrapeptide corsslinked tetrapeptide (A2pm->D-ala)) (middle of chain) [periplasm] + 0.031798 Phosphatidylethanolamine (dihexadecanoyl, n-C16:0) [periplasm] + 0.024732 Phosphatidylethanolamine (dihexadec-9enoyl, n-C16:1) [periplasm] + 0.012747 Phosphatidylethanolamine (dioctadec-11-enoyl, n-C18:1) [periplasm] + 0.004892 Phosphatidylglycerol (dihexadecanoyl, n-C16:0) [periplasm] + 0.003805 Phosphatidylglycerol (dihexadec-9-enoyl, n-C16:1) [periplasm] + 0.001961 Phosphatidylglycerol (dioctadec-11-enoyl, n-C18:1) [periplasm] + 0.001345 Two linked disacharide tripeptide murein units (uncrosslinked, middle of chain) [periplasm] + 0.000605 Two disacharide linked murein units, tripeptide crosslinked tetrapeptide (A2pm->D-ala) (middle of chain) [periplasm] => 53.95 ADP C10H12N5O10P2 [cytosol] + 53.95 H+ [cytosol] + 53.9459 Phosphate [cytosol] + 0.749831 Diphosphate [cytosol]